Glycine, serine and threonine metabolism - Rickettsia rickettsii Hlp#2
KEGG pathway rrp00260
Organism: Rickettsia rickettsii Hlp#2 (Prokaryotes > Bacteria > Alphaproteobacteria > Rickettsia)
Projected from a reference pathway through KEGG orthologs, so not all of it need apply to this organism.
Class: Metabolism > Amino acid metabolism

[Reactions]
L-Aspartate => 4-Phospho-L-aspartate. ATP + L-Aspartate <=> ADP + 4-Phospho-L-aspartate (R00480, EC 2.7.2.4). Catalysed by aspartate kinase: RPK_06380.
4-Phospho-L-aspartate => L-Aspartate 4-semialdehyde. L-Aspartate 4-semialdehyde + Orthophosphate + NADP+ <=> 4-Phospho-L-aspartate + NADPH + H+ (R02291, EC 1.2.1.11). Catalysed by aspartate-semialdehyde dehydrogenase: RPK_04050.
Glycine <=> L-Serine. 5,10-Methylenetetrahydrofolate + Glycine + H2O <=> Tetrahydrofolate + L-Serine (R00945, EC 2.1.2.1). Catalysed by glycine hydroxymethyltransferase: glyA (RPK_06295).
Dihydrolipoylprotein => Lipoylprotein. Dihydrolipoylprotein + NAD+ <=> Lipoylprotein + NADH + H+ (R03815, EC 1.8.1.4). Catalysed by dihydrolipoyl dehydrogenase: RPK_02220, RPK_06750.
Glycine => 5-Aminolevulinate. Succinyl-CoA + Glycine <=> 5-Aminolevulinate + CoA + CO2 (R00830, EC 2.3.1.37). Catalysed by 5-aminolevulinate synthase: RPK_07120.
L-Serine => Phosphatidylserine. CDP-diacylglycerol + L-Serine <=> CMP + Phosphatidylserine (R01800, EC 2.7.8.8). Catalysed by CDP-diacylglycerol---serine O-phosphatidyltransferase: RPK_01820.
